Cardiolipin Biosynthesis CL(18:4(6Z,9Z,12Z,15Z)/16:0/20:2(11Z,14Z)/20:5(5Z,8Z,11Z,14Z,17Z)) (SMP0659688)

Organism: Rattus norvegicus
Category: Metabolite Pathway / Metabolic

Description:
Cardiolipin (CL) is an important component of the inner mitochondrial membrane where it constitutes about 20% of the total lipid composition. It is essential for the optimal function of numerous enzymes that are involved in mitochondrial energy metabolism (Wikipedia). Cardiolipin biosynthesis occurs mainly in the mitochondria, but there also exists an alternative synthesis route for CDP-diacylglycerol that takes place in the endoplasmic reticulum. This second route may supplement this pathway. All membrane-localized enzymes are coloured dark green in the image. First, dihydroxyacetone phosphate (or glycerone phosphate) from glycolysis is used by the cytosolic enzyme glycerol-3-phosphate dehydrogenase [NAD(+)] to synthesize sn-glycerol 3-phosphate. Second, the mitochondrial outer membrane enzyme glycerol-3-phosphate acyltransferase esterifies an acyl-group to the sn-1 position of sn-glycerol 3-phosphate to form 1-acyl-sn-glycerol 3-phosphate (lysophosphatidic acid or LPA). Third, the enzyme 1-acyl-sn-glycerol-3-phosphate acyltransferase converts LPA into phosphatidic acid (PA or 1,2-diacyl-sn-glycerol 3-phosphate) by esterifying an acyl-group to the sn-2 position of the glycerol backbone. PA is then transferred to the inner mitochondrial membrane to continue cardiolipin synthesis. Fourth, magnesium-dependent phosphatidate cytidylyltransferase catalyzes the conversion of PA into CDP-diacylglycerol. Fifth, CDP-diacylglycerol--glycerol-3-phosphate 3-phosphatidyltransferase synthesizes phosphatidylglycerophosphate (PGP). Sixth, phosphatidylglycerophosphatase and protein-tyrosine phosphatase dephosphorylates PGP to form phosphatidylglycerol (PG). Last, cardiolipin synthase catalyzes the synthesis of cardiolipin by transferring a phosphatidyl group from a second CDP-diacylglycerol to PG. It requires a divalent metal cation cofactor.

References:
PMID 15057822, PMID 22673903, PMID 15489334, PMID 15632090